aspartate synthesis in Arabidopsis thaliana
Subsystem of ArabidopsisCoreModel (emilpaulitz/PCM), a genome-scale metabolic model of Arabidopsis thaliana. It holds 4 reactions and 8 genes.

1. Asp aminotransferase (AspAT_c), EC 2.6.1.1
   Oxaloacetate + L-Glutamate <=> 2-Oxoglutarate + L-Aspartate  (cytosol)
   Genes: ACS12 or ACS10 or ASP4 or ASP2

2. Asp aminotransferase (AspAT_m), EC 2.6.1.1
   Oxaloacetate + L-Glutamate <=> 2-Oxoglutarate + L-Aspartate  (mitochondrion)
   Genes: ASP3 or ASP1

3. Asp aminotransferase (AspAT_p), EC 2.6.1.1
   L-Glutamate + Oxaloacetate <=> 2-Oxoglutarate + L-Aspartate  (peroxisome)
   Genes: ASP3

4. Asnase_c, EC 3.5.1.1
   H2O + L-Asparagine => L-Aspartate + Ammonia  (cytosol)
   Genes: ASPGA1 and ASPGB1